A KEGG organism pathway
Organism: Alteromonas sp. B31-7 (Prokaryotes > Bacteria > other Gammaproteobacteria > Alteromonas)
Projected from a reference pathway through KEGG orthologs, so not all of it need apply to this organism.
Only part of this genome's gene assignments is listed here.

Genes:
dnaK (IUA53_12070): molecular chaperone DnaK [K04043]
groL (IUA53_19335): chaperonin GroEL [K04077; EC 5.6.1.7]
htpG (IUA53_06855): molecular chaperone HtpG [K04079]

Name of this pathway: Integrated stress response (ISR) signaling pathway - Alteromonas sp. B31-7
KEGG pathway altb04156
Class: Cellular Processes > Cell growth and death
